One subsystem of AGORA 1.03 Propionibacterium jensenii DSM 20535, a genome-scale metabolic model of Propionibacterium jensenii DSM 20535: 9 reactions and 9 genes.

reaction | equation | compartment | EC | gene rule | PMID
Lysine biosynthesis AAA pathway 2/AcetylCoA to Lysine | N2-Acetyl-L-aminoadipyl-delta-phosphate + Nicotinamide adenine dinucleotide phosphate - reduced → N2-Acetyl-L-aminoadipate semialdehyde + Nicotinamide adenine dinucleotide phosphate + hydrogenphosphate | cytosol | - | g.207245.CDS.212 | -
dihydrodipicolinate synthase | L-Aspartate 4-semialdehyde + pyruvate → 2,3-Dihydrodipicolinate + 2 Water + proton | cytosol | - | g.207245.CDS.1433 or g.207245.CDS.1304 | -
dihydrodipicolinate reductase (NADPH) | 2,3-Dihydrodipicolinate + proton + Nicotinamide adenine dinucleotide phosphate - reduced → Nicotinamide adenine dinucleotide phosphate + 2,3,4,5-Tetrahydrodipicolinate | cytosol | 1.3.1.26 | g.207245.CDS.59 | -
tetrahydrodipicolinate succinylase | Water + Succinyl-CoA + 2,3,4,5-Tetrahydrodipicolinate → Coenzyme A + N-Succinyl-2-L-amino-6-oxoheptanedioate | cytosol | 2.3.1.117 | g.207245.CDS.1992 or g.207245.CDS.1992 | -
succinyldiaminopimelate transaminase | 2-Oxoglutarate + N-Succinyl-LL-2,6-diaminoheptanedioate ⇌ L-glutamate(1-) + N-Succinyl-2-L-amino-6-oxoheptanedioate | cytosol | 2.6.1.17 | g.207245.CDS.1098 | -
L-2-Amino-6-oxopimelate conversion to 2,3,4,5-Tetrahydrodipicolinate (spontaneous) | L-2-Amino-6-oxopimelate → Water + proton + 2,3,4,5-Tetrahydrodipicolinate | cytosol | - | unknown gene | -
succinyl-diaminopimelate desuccinylase | Water + N-Succinyl-LL-2,6-diaminoheptanedioate → LL-2,6-Diaminoheptanedioate + Succinate | cytosol | 3.5.1.18 | g.207245.CDS.1785 | -
diaminopimelate epimerase | LL-2,6-Diaminoheptanedioate ⇌ meso-2,6-Diaminoheptanedioate | cytosol | 5.1.1.7 | g.207245.CDS.1342 | -
diaminopimelate decarboxylase | meso-2,6-Diaminoheptanedioate + proton → carbon dioxide + L-lysinium(1+) | cytosol | 4.1.1.20 | g.207245.CDS.1996 | -

Subsystem: Lysine metabolism